Escherichia_16 (cgj-tang/MAMBO_MCMC_run): Starch and sucrose metabolism
Organism: Escherichia coli 83972
13 reactions and 15 genes.
The model file names no subsystems; reactions are grouped by the subsystem or pathway that their identifiers have in BiGG, VMH, KEGG or MetaCyc, so a group may be only a fragment of its pathway.

1. maltose glucohydrolase, EC 3.2.1.20
   H2O + Maltose -> 2 D-Glucose  (cytosol_0)
   Genes: fig|525281.3.peg.2506

2. Amylomaltase (maltotetraose), EC 2.4.1.25, 2.4.1.8, 3.2.1.20
   Maltose + Maltotetraose <-> D-Glucose + Maltopentaose  (cytosol_0)
   Genes: fig|525281.3.peg.2845

3. Amylomaltase (maltopentaose), EC 2.4.1.25, 2.4.1.8, 3.2.1.20
   Maltose + Maltopentaose <-> D-Glucose + Maltohexaose  (cytosol_0)
   Genes: fig|525281.3.peg.2845

4. alpha,alpha-Trehalose-6-phosphate phosphoglucohydrolase, EC 3.2.1.122, 3.2.1.93
   H2O + Trehalose 6-phosphate <-> D-Glucose + D-glucose-6-phosphate  (cytosol_0)
   Genes: fig|525281.3.peg.1625

5. Amylomaltase (maltotriose), EC 2.4.1.25, 2.4.1.8, 3.2.1.20
   Maltose + Amylotriose <-> D-Glucose + Maltotetraose  (cytosol_0)
   Genes: fig|525281.3.peg.2845

6. alpha,alpha-Trehalose glucohydrolase, EC 3.2.1.28
   H2O + TRHL <-> 2 D-Glucose  (cytosol_0)
   Genes: ((fig|525281.3.peg.233) or (fig|525281.3.peg.2970)) or (fig|525281.3.peg.2970) or (fig|525281.3.peg.890)

7. Maltose alpha-D-glucosylmutase, EC 5.4.99.16
   Maltose <-> TRHL  (cytosol_0)
   Genes: (fig|525281.3.peg.4656) or (fig|525281.3.peg.4657)

8. ATP alpha D glucose 1 phosphate adenylyltransferase, EC 2.7.7.27
   ATP + Glucose-1-phosphate <-> PPi + ADPglucose  (cytosol_0)
   Genes: unknown gene and (fig|525281.3.peg.2870)

9. cellobiose glucohydrolase, EC 3.2.1.21
   H2O + CELB -> 2 beta-D-Glucose  (cytosol_0)
   Genes: fig|525281.3.peg.3935

10. Trehalose-6-phosphate phosphohydrolase, EC 3.1.3.12
   H2O + Trehalose 6-phosphate -> Phosphate + TRHL  (cytosol_0)
   Genes: fig|525281.3.peg.598

11. 3 phospho D glyceroyl phosphate alpha D glucose 1 phosphate 6 phosphotransferase, EC 2.7.1.106
   H+ + Glucose-1-phosphate + 1,3-Bisphospho-D-glycerate <-> 3-Phosphoglycerate + alpha-D-glucose-1,6-biphosphate  (cytosol_0)
   Genes: fig|525281.3.peg.3376

12. beta-D-Glucose 1-phosphate 1,6-phosphomutase, EC 5.4.2.6
   beta-D-Glucose 1-phosphate <-> beta-D-Glucose 6-phosphate  (cytosol_0)
   Genes: (fig|525281.3.peg.104) or (fig|525281.3.peg.104)

13. GTP:alpha-D-glucose-1-phosphate guanylyltransferase, EC 2.7.7.34
   GTP + Glucose-1-phosphate <-> PPi + GDP-glucose  (cytosol_0)
   Genes: (fig|525281.3.peg.3458) or (fig|525281.3.peg.2034)

Genes: fig|525281.3.peg.2506, fig|525281.3.peg.2845, fig|525281.3.peg.4656, fig|525281.3.peg.4657, fig|525281.3.peg.2870, fig|525281.3.peg.3935, fig|525281.3.peg.598, fig|525281.3.peg.3376, fig|525281.3.peg.104, fig|525281.3.peg.1625, fig|525281.3.peg.233, fig|525281.3.peg.2970, fig|525281.3.peg.890, fig|525281.3.peg.3458, fig|525281.3.peg.2034